A KEGG organism pathway
Organism: Shewanella psychropiezotolerans (Prokaryotes > Bacteria > other Gammaproteobacteria > Shewanella)
Projected from a reference pathway through KEGG orthologs, so not all of it need apply to this organism.
Only part of this genome's gene assignments is listed here. (part 1 of 2)

## Reaction sequence 1
Step 1: L-Glutamate => L-Glutamyl-tRNA(Glu). tRNA(Glu) + L-Glutamate + ATP <=> L-Glutamyl-tRNA(Glu) + Diphosphate + AMP (R05578, EC 6.1.1.17). Catalysed by glutamyl-tRNA synthetase: gltX (FM037_10310).
Step 2: L-Glutamyl-tRNA(Glu) => (S)-4-Amino-5-oxopentanoate. L-Glutamyl-tRNA(Glu) + NADPH + H+ <=> (S)-4-Amino-5-oxopentanoate + tRNA(Glu) + NADP+ (R04109, EC 1.2.1.70). Catalysed by glutamyl-tRNA reductase: hemA (FM037_06400).
Step 3: (S)-4-Amino-5-oxopentanoate => 5-Aminolevulinate. 5-Aminolevulinate <=> (S)-4-Amino-5-oxopentanoate (R02272, EC 5.4.3.8). Catalysed by glutamate-1-semialdehyde 2,1-aminomutase: hemL (FM037_22145), FM037_22590.
Step 4: 5-Aminolevulinate => Porphobilinogen. 2 5-Aminolevulinate <=> Porphobilinogen + 2 H2O (R00036, EC 4.2.1.24). Catalysed by porphobilinogen synthase: hemB (FM037_15945), hemB (FM037_24900).
Step 5: Porphobilinogen => Hydroxymethylbilane. 4 Porphobilinogen + H2O <=> Hydroxymethylbilane + 4 Ammonia (R00084, EC 2.5.1.61). Catalysed by hydroxymethylbilane synthase: hemC (FM037_25055).
Step 6: Hydroxymethylbilane => Uroporphyrinogen III. Hydroxymethylbilane <=> Uroporphyrinogen III + H2O (R03165, EC 4.2.1.75). Catalysed by uroporphyrinogen-III synthase: FM037_25060.
Step 7: Uroporphyrinogen III => Coproporphyrinogen III. Uroporphyrinogen III <=> Coproporphyrinogen III + 4 CO2 (R03197, EC 4.1.1.37). Catalysed by uroporphyrinogen decarboxylase: hemE (FM037_25660).
Step 8: Coproporphyrinogen III => Protoporphyrinogen IX. Coproporphyrinogen III + Oxygen <=> Protoporphyrinogen IX + 2 CO2 + 2 H2O (R03220, EC 1.3.3.3). Catalysed by coproporphyrinogen III oxidase: hemF (FM037_00220). Alternatively: Coproporphyrinogen III + 2 S-Adenosyl-L-methionine <=> Protoporphyrinogen IX + 2 CO2 + 2 L-Methionine + 2 5'-Deoxyadenosine (R06895, EC 1.3.98.3). Catalysed by oxygen-independent coproporphyrinogen III oxidase: hemN (FM037_00480).
Step 9: Protoporphyrinogen IX => Protoporphyrin. Protoporphyrinogen IX + 3 Quinone <=> Protoporphyrin + 3 Hydroquinone (R09489, EC 1.3.5.3). Catalysed by menaquinone-dependent protoporphyrinogen oxidase: hemG (FM037_00135), hemG (FM037_00155).
Step 10: Protoporphyrin => Heme. Protoporphyrin + Fe2+ <=> Heme + 2 H+ (R00310, EC 4.98.1.1). Catalysed by protoporphyrin/coproporphyrin ferrochelatase: FM037_17970.

## Reaction sequence 2
Step 1: GTP => 2,5-Diamino-6-(5-phospho-D-ribosylamino)pyrimidin-4(3H)-one. GTP + 4 H2O <=> Formate + 2,5-Diamino-6-(5-phospho-D-ribosylamino)pyrimidin-4(3H)-one + 2 Orthophosphate (R00425, EC 3.5.4.25). Catalysed by GTP cyclohydrolase II: ribA (FM037_18710); 3,4-dihydroxy 2-butanone 4-phosphate synthase / GTP cyclohydrolase II: ribB (FM037_07450).
Step 2: 2,5-Diamino-6-(5-phospho-D-ribosylamino)pyrimidin-4(3H)-one => 5-Amino-6-(5'-phosphoribosylamino)uracil. 2,5-Diamino-6-(5-phospho-D-ribosylamino)pyrimidin-4(3H)-one + H2O <=> 5-Amino-6-(5'-phosphoribosylamino)uracil + Ammonia (R03459, EC 3.5.4.26). Catalysed by diaminohydroxyphosphoribosylaminopyrimidine deaminase / 5-amino-6-(5-phosphoribosylamino)uracil reductase: ribD (FM037_07440).
Step 3: 5-Amino-6-(5'-phosphoribosylamino)uracil => 5-Amino-6-(5'-phospho-D-ribitylamino)uracil. 5-Amino-6-(5'-phospho-D-ribitylamino)uracil + NADP+ <=> 5-Amino-6-(5'-phosphoribosylamino)uracil + NADPH + H+ (R03458, EC 1.1.1.193). Catalysed by diaminohydroxyphosphoribosylaminopyrimidine deaminase / 5-amino-6-(5-phosphoribosylamino)uracil reductase: ribD.
Step 4: 5-Amino-6-(5'-phospho-D-ribitylamino)uracil => 5-Amino-6-(1-D-ribitylamino)uracil. 5-Amino-6-(5'-phospho-D-ribitylamino)uracil + H2O <=> 5-Amino-6-(1-D-ribitylamino)uracil + Orthophosphate (R07280, EC 3.1.3.104). Catalysed by FMN hydrolase / 5-amino-6-(5-phospho-D-ribitylamino)uracil phosphatase: FM037_25015.
Step 5: New starting compound: D-Ribulose 5-phosphate => L-3,4-Dihydroxybutan-2-one 4-phosphate. D-Ribulose 5-phosphate <=> L-3,4-Dihydroxybutan-2-one 4-phosphate + Formate (R07281, EC 4.1.99.12). Catalysed by 3,4-dihydroxy 2-butanone 4-phosphate synthase: ribB (FM037_27155); 3,4-dihydroxy 2-butanone 4-phosphate synthase / GTP cyclohydrolase II: ribB.
Step 6: 5-Amino-6-(1-D-ribitylamino)uracil + L-3,4-Dihydroxybutan-2-one 4-phosphate => 6,7-Dimethyl-8-(D-ribityl)lumazine. 5-Amino-6-(1-D-ribitylamino)uracil + L-3,4-Dihydroxybutan-2-one 4-phosphate <=> 6,7-Dimethyl-8-(D-ribityl)lumazine + 2 H2O + Orthophosphate (R04457, EC 2.5.1.78). Catalysed by 6,7-dimethyl-8-ribityllumazine synthase: ribE (FM037_07455).
Step 7: 6,7-Dimethyl-8-(D-ribityl)lumazine => Riboflavin. 2 6,7-Dimethyl-8-(D-ribityl)lumazine <=> Riboflavin + 5-Amino-6-(1-D-ribitylamino)uracil (R00066, EC 2.5.1.9). Catalysed by riboflavin synthase: FM037_07445, FM037_14990.
Step 8: Riboflavin => FMN. ATP + Riboflavin <=> ADP + FMN (R00549, EC 2.7.1.26). Catalysed by riboflavin kinase / FMN adenylyltransferase: ribF (FM037_21405).
Step 9: FMN => FAD. ATP + FMN <=> Diphosphate + FAD (R00161, EC 2.7.7.2). Catalysed by riboflavin kinase / FMN adenylyltransferase: ribF.

## Reaction sequence 3
Step 1: Chorismate <=> Isochorismate (R01717, EC 5.4.4.2). Catalysed by menaquinone-specific isochorismate synthase: FM037_00705.
Step 2: Isochorismate => 2-Succinyl-5-enolpyruvyl-6-hydroxy-3-cyclohexene-1-carboxylate. Isochorismate + 2-Oxoglutarate <=> 2-Succinyl-5-enolpyruvyl-6-hydroxy-3-cyclohexene-1-carboxylate + CO2 (R08165, EC 2.2.1.9). Catalysed by 2-succinyl-5-enolpyruvyl-6-hydroxy-3-cyclohexene-1-carboxylate synthase: FM037_01235.
Step 3: 2-Succinyl-5-enolpyruvyl-6-hydroxy-3-cyclohexene-1-carboxylate => (1R,6R)-6-Hydroxy-2-succinylcyclohexa-2,4-diene-1-carboxylate. 2-Succinyl-5-enolpyruvyl-6-hydroxy-3-cyclohexene-1-carboxylate <=> (1R,6R)-6-Hydroxy-2-succinylcyclohexa-2,4-diene-1-carboxylate + Pyruvate (R08166, EC 4.2.99.20). Catalysed by 2-succinyl-6-hydroxy-2,4-cyclohexadiene-1-carboxylate synthase: menH (FM037_01230).
Step 4: (1R,6R)-6-Hydroxy-2-succinylcyclohexa-2,4-diene-1-carboxylate => 2-Succinylbenzoate. 2-Succinylbenzoate + H2O <=> (1R,6R)-6-Hydroxy-2-succinylcyclohexa-2,4-diene-1-carboxylate (R04031, EC 4.2.1.113). Catalysed by o-succinylbenzoate synthase: menC (FM037_01225).
Step 5: 2-Succinylbenzoate => 2-Succinylbenzoyl-CoA. ATP + 2-Succinylbenzoate + CoA <=> AMP + Diphosphate + 2-Succinylbenzoyl-CoA (R04030, EC 6.2.1.26). Catalysed by o-succinylbenzoate---CoA ligase: menE (FM037_01220).
Step 6: 2-Succinylbenzoyl-CoA => 1,4-Dihydroxy-2-naphthoyl-CoA. 2-Succinylbenzoyl-CoA <=> 1,4-Dihydroxy-2-naphthoyl-CoA + H2O (R07263, EC 4.1.3.36). Catalysed by naphthoate synthase: FM037_28030.
Step 7: 1,4-Dihydroxy-2-naphthoyl-CoA => 1,4-Dihydroxy-2-naphthoate. 1,4-Dihydroxy-2-naphthoyl-CoA + H2O <=> 1,4-Dihydroxy-2-naphthoate + CoA (R07262, EC 3.1.2.28). Catalysed by 1,4-dihydroxy-2-naphthoyl-CoA hydrolase: FM037_04085.
Step 8: 1,4-Dihydroxy-2-naphthoate + all-trans-Polyprenyl diphosphate => Demethylmenaquinol. all-trans-Polyprenyl diphosphate + 1,4-Dihydroxy-2-naphthoate <=> Demethylmenaquinol + Diphosphate + CO2 (R10757, EC 2.5.1.74). Catalysed by 1,4-dihydroxy-2-naphthoate polyprenyltransferase: FM037_19850.
Step 9: Demethylmenaquinol => Menaquinol. Demethylmenaquinol + S-Adenosyl-L-methionine <=> Menaquinol + S-Adenosyl-L-homocysteine (R09736, EC 2.1.1.163). Catalysed by demethylmenaquinone methyltransferase / 2-methoxy-6-polyprenyl-1,4-benzoquinol methylase: ubiE (FM037_24855).

## Reaction sequence 4 (genes listed for only part of it)
Step 1: GTP => Formamidopyrimidine nucleoside triphosphate. GTP + H2O <=> Formamidopyrimidine nucleoside triphosphate (R00428, EC 3.5.4.16). Catalysed by GTP cyclohydrolase IA: folE (FM037_26330).
Step 2: Formamidopyrimidine nucleoside triphosphate => 2,5-Diaminopyrimidine nucleoside triphosphate. Formamidopyrimidine nucleoside triphosphate + H2O <=> 2,5-Diaminopyrimidine nucleoside triphosphate + Formate (R05046, EC 3.5.4.16). Catalysed by GTP cyclohydrolase IA: folE.
Step 3: 2,5-Diaminopyrimidine nucleoside triphosphate <=> 2,5-Diamino-6-(5'-triphosphoryl-3',4'-trihydroxy-2'-oxopentyl)-amino-4-oxopyrimidine (R05048, EC 3.5.4.16). Catalysed by GTP cyclohydrolase IA: folE.
Step 4: 2,5-Diamino-6-(5'-triphosphoryl-3',4'-trihydroxy-2'-oxopentyl)-amino-4-oxopyrimidine => 7,8-Dihydroneopterin 3'-triphosphate. 7,8-Dihydroneopterin 3'-triphosphate + H2O <=> 2,5-Diamino-6-(5'-triphosphoryl-3',4'-trihydroxy-2'-oxopentyl)-amino-4-oxopyrimidine (R04639, EC 3.5.4.16). Catalysed by GTP cyclohydrolase IA: folE.
Step 5: 7,8-Dihydroneopterin 3'-triphosphate => Dihydroneopterin phosphate. Reaction R04638.
Step 6: Dihydroneopterin phosphate => 7,8-Dihydroneopterin. Reaction R04621.
* Alternative to steps 5-6: 7,8-Dihydroneopterin 3'-triphosphate => 7,8-Dihydroneopterin. 7,8-Dihydroneopterin 3'-triphosphate + 3 H2O <=> 7,8-Dihydroneopterin + 3 Orthophosphate (R04620, EC 3.1.3.1). Catalysed by alkaline phosphatase: FM037_03875, FM037_21095, FM037_21100; alkaline phosphatase D: FM037_05490.
Step 7: 7,8-Dihydroneopterin => 6-(Hydroxymethyl)-7,8-dihydropterin. 7,8-Dihydroneopterin <=> Glycolaldehyde + 6-(Hydroxymethyl)-7,8-dihydropterin (R03504, EC 4.1.2.25). Catalysed by 7,8-dihydroneopterin aldolase/epimerase/oxygenase: folB (FM037_22200).
Step 8: 6-(Hydroxymethyl)-7,8-dihydropterin => 6-Hydroxymethyl-7,8-dihydropterin diphosphate. ATP + 6-(Hydroxymethyl)-7,8-dihydropterin <=> AMP + 6-Hydroxymethyl-7,8-dihydropterin diphosphate (R03503, EC 2.7.6.3). Catalysed by 2-amino-4-hydroxy-6-hydroxymethyldihydropteridine diphosphokinase: folK (FM037_22195), folK (FM037_23735).
Step 9: From the product of step 7: 6-(Hydroxymethyl)-7,8-dihydropterin => Dihydropteroate. 6-(Hydroxymethyl)-7,8-dihydropterin + 4-Aminobenzoate <=> Dihydropteroate + H2O (R03066, EC 2.5.1.15). Catalysed by dihydropteroate synthase: folP (FM037_06795).
Step 10: From the product of step 8: 6-Hydroxymethyl-7,8-dihydropterin diphosphate => Dihydropteroate. 6-Hydroxymethyl-7,8-dihydropterin diphosphate + 4-Aminobenzoate <=> Diphosphate + Dihydropteroate (R03067, EC 2.5.1.15). Catalysed by dihydropteroate synthase: folP.
Step 11: Dihydropteroate => Dihydrofolate. ATP + Dihydropteroate + L-Glutamate <=> ADP + Orthophosphate + Dihydrofolate (R02237, EC 6.3.2.12, 6.3.2.17). Catalysed by dihydrofolate synthase / folylpolyglutamate synthase: folC (FM037_18410).
Step 12: Dihydrofolate <=> Tetrahydrofolate. Tetrahydrofolate + NAD+ <=> Dihydrofolate + NADH + H+ (R00936, EC 1.5.1.3). Catalysed by dihydrofolate reductase: folA (FM037_22995). Alternatively: Tetrahydrofolate + NADP+ <=> Dihydrofolate + NADPH + H+ (R00939, EC 1.5.1.3). Catalysed by dihydrofolate reductase: folA.

## Reaction sequence 5
Step 1: UMP <=> UDP. ATP + UMP <=> ADP + UDP (R00158, EC 2.7.4.22). Catalysed by uridylate kinase: pyrH (FM037_20170).
Step 2: UDP <=> UTP. ATP + UDP <=> ADP + UTP (R00156, EC 2.7.4.6). Catalysed by nucleoside-diphosphate kinase: FM037_10630.
Step 3: UTP => CTP. ATP + UTP + Ammonia <=> ADP + Orthophosphate + CTP (R00571, EC 6.3.4.2). Catalysed by CTP synthase: FM037_07520. Alternatively: ATP + UTP + L-Glutamine + H2O <=> ADP + Orthophosphate + CTP + L-Glutamate (R00573, EC 6.3.4.2). Catalysed by CTP synthase: FM037_07520.
Step 4: CTP <=> CDP. ATP + CDP <=> ADP + CTP (R00570, EC 2.7.4.6). Catalysed by nucleoside-diphosphate kinase: FM037_10630.

## Reaction sequence 6
Step 1: Pantothenate => D-4'-Phosphopantothenate. ATP + Pantothenate <=> ADP + D-4'-Phosphopantothenate (R03018, EC 2.7.1.33). Catalysed by type I pantothenate kinase: FM037_26930.
Step 2: D-4'-Phosphopantothenate => (R)-4'-Phosphopantothenoyl-L-cysteine. CTP + D-4'-Phosphopantothenate + L-Cysteine <=> CMP + Diphosphate + (R)-4'-Phosphopantothenoyl-L-cysteine (R04231, EC 6.3.2.5). Catalysed by phosphopantothenoylcysteine decarboxylase / phosphopantothenate---cysteine ligase: coaBC (FM037_26310).
Step 3: (R)-4'-Phosphopantothenoyl-L-cysteine => Pantetheine 4'-phosphate. (R)-4'-Phosphopantothenoyl-L-cysteine <=> Pantetheine 4'-phosphate + CO2 (R03269, EC 4.1.1.36). Catalysed by phosphopantothenoylcysteine decarboxylase / phosphopantothenate---cysteine ligase: coaBC.
Step 4: Pantetheine 4'-phosphate => Dephospho-CoA. ATP + Pantetheine 4'-phosphate <=> Diphosphate + Dephospho-CoA (R03035, EC 2.7.7.3). Catalysed by pantetheine-phosphate adenylyltransferase: coaD (FM037_00625).
Step 5: Dephospho-CoA => CoA. ATP + Dephospho-CoA <=> ADP + CoA (R00130, EC 2.7.1.24). Catalysed by dephospho-CoA kinase: coaE (FM037_01695).

## Reaction sequence 7
Step 1: Pimeloyl-[acyl-carrier protein] => 8-Amino-7-oxononanoate. Pimeloyl-[acyl-carrier protein] + L-Alanine <=> 8-Amino-7-oxononanoate + Acyl-carrier protein + CO2 (R10124, EC 2.3.1.47). Catalysed by 8-amino-7-oxononanoate synthase: FM037_17650.
Step 2: New starting compound: Pimeloyl-CoA => 8-Amino-7-oxononanoate. Pimeloyl-CoA + L-Alanine <=> 8-Amino-7-oxononanoate + CoA + CO2 (R03210, EC 2.3.1.47). Catalysed by 8-amino-7-oxononanoate synthase: FM037_17650.
Step 3: 8-Amino-7-oxononanoate => 7,8-Diaminononanoate. S-Adenosyl-L-methionine + 8-Amino-7-oxononanoate <=> S-Adenosyl-4-methylthio-2-oxobutanoate + 7,8-Diaminononanoate (R03231, EC 2.6.1.62). Catalysed by adenosylmethionine---8-amino-7-oxononanoate aminotransferase: bioA (FM037_17660).
Step 4: 7,8-Diaminononanoate => Dethiobiotin. ATP + 7,8-Diaminononanoate + CO2 <=> ADP + Orthophosphate + Dethiobiotin (R03182, EC 6.3.3.3). Catalysed by dethiobiotin synthetase: bioD (FM037_17640).
Step 5: Dethiobiotin => Biotin. Dethiobiotin + Sulfur donor + 2 S-Adenosyl-L-methionine + 2 e- + 2 H+ <=> Biotin + 2 L-Methionine + 2 5'-Deoxyadenosine (R01078, EC 2.8.1.6). Catalysed by biotin synthase: bioB (FM037_17655).

## Reaction sequence 8
Step 1: GTP => (8S)-3',8-Cyclo-7,8-dihydroguanosine 5'-triphosphate. GTP + S-Adenosyl-L-methionine + Reduced acceptor <=> (8S)-3',8-Cyclo-7,8-dihydroguanosine 5'-triphosphate + 5'-Deoxyadenosine + L-Methionine + Acceptor (R09394, EC 4.1.99.22). Catalysed by GTP 3',8-cyclase: moaA (FM037_00655), moaA (FM037_27305).
Step 2: (8S)-3',8-Cyclo-7,8-dihydroguanosine 5'-triphosphate => Precursor Z. (8S)-3',8-Cyclo-7,8-dihydroguanosine 5'-triphosphate + H2O <=> Precursor Z + Diphosphate (R11372, EC 4.6.1.17). Catalysed by cyclic pyranopterin monophosphate synthase: moaC (FM037_27300).
Step 3: Precursor Z => Molybdopterin. Precursor Z + 2 Thiocarboxy-[sulfur-carrier protein] <=> Molybdopterin + 2 Sulfur-carrier protein (R09395, EC 2.8.1.12). Catalysed by molybdopterin synthase catalytic subunit: moaE (FM037_27290).
Step 4: Molybdopterin => Adenylated molybdopterin. ATP + Molybdopterin <=> Diphosphate + Adenylated molybdopterin (R09726, EC 2.7.7.75). Catalysed by molybdopterin adenylyltransferase: FM037_27940.
Step 5: Adenylated molybdopterin => Molybdoenzyme molybdenum cofactor. Adenylated molybdopterin + Molybdate <=> Molybdoenzyme molybdenum cofactor + AMP + H2O (R09735, EC 2.10.1.1). Catalysed by molybdopterin molybdotransferase: FM037_00660, moeA (FM037_27180).

## Reaction sequence 9
Step 1: IMP => N6-(1,2-Dicarboxyethyl)-AMP. GTP + IMP + L-Aspartate <=> GDP + Orthophosphate + N6-(1,2-Dicarboxyethyl)-AMP (R01135, EC 6.3.4.4). Catalysed by adenylosuccinate synthase: FM037_14020, FM037_18245.
Step 2: N6-(1,2-Dicarboxyethyl)-AMP => AMP. N6-(1,2-Dicarboxyethyl)-AMP <=> Fumarate + AMP (R01083, EC 4.3.2.2). Catalysed by adenylosuccinate lyase: purB (FM037_12010).
Step 3: AMP => ADP. ATP + AMP <=> 2 ADP (R00127, EC 2.7.4.3). Catalysed by adenylate kinase: FM037_17975.
Step 4: ADP => ATP. ATP + NDP <=> ADP + Nucleoside triphosphate (R00331, EC 2.7.4.6). Catalysed by nucleoside-diphosphate kinase: FM037_10630.

## Reaction sequence 10
Step 1: Tetrahydrofolate => 5,10-Methylenetetrahydrofolate. 5,10-Methylenetetrahydrofolate + Glycine + H2O <=> Tetrahydrofolate + L-Serine (R00945, EC 2.1.2.1). Catalysed by glycine hydroxymethyltransferase: FM037_07430, FM037_12660, FM037_12690.
Step 2: 5,10-Methylenetetrahydrofolate <=> 5,10-Methenyltetrahydrofolate. 5,10-Methylenetetrahydrofolate + NADP+ <=> 5,10-Methenyltetrahydrofolate + NADPH (R01220, EC 1.5.1.5). Catalysed by methylenetetrahydrofolate dehydrogenase (NADP+) / methenyltetrahydrofolate cyclohydrolase: folD (FM037_19050).
Step 3: 5,10-Methenyltetrahydrofolate <=> 10-Formyltetrahydrofolate. 5,10-Methenyltetrahydrofolate + H2O <=> 10-Formyltetrahydrofolate + H+ (R01655, EC 3.5.4.9). Catalysed by methylenetetrahydrofolate dehydrogenase (NADP+) / methenyltetrahydrofolate cyclohydrolase: folD.
Step 4: 10-Formyltetrahydrofolate => Tetrahydrofolate. Tetrahydrofolate + Formate + ATP <=> ADP + Orthophosphate + 10-Formyltetrahydrofolate (R00943, EC 6.3.4.3). Catalysed by formate--tetrahydrofolate ligase: FM037_02140.

## Reaction sequence 11
Step 1: Octanoyl-[acp] => [Lipoyl-carrier protein E2]-N6-octanoyl-L-lysine. Octanoyl-[acp] + Lipoyl-carrier protein E2 <=> [Lipoyl-carrier protein E2]-N6-octanoyl-L-lysine + Acyl-carrier protein (R12427, EC 2.3.1.181). Catalysed by lipoyl(octanoyl) transferase: lipB (FM037_06210).
Step 2: [Lipoyl-carrier protein E2]-N6-octanoyl-L-lysine => Enzyme N6-(dihydrolipoyl)lysine. [Lipoyl-carrier protein E2]-N6-octanoyl-L-lysine + [Fe-S] cluster scaffold protein carrying a [4Fe-4S]2+ cluster + 2 S-Adenosyl-L-methionine + 2 Reduced [2Fe-2S] ferredoxin + 8 H+ <=> Enzyme N6-(dihydrolipoyl)lysine + [Fe-S] cluster scaffold protein + 2 Hydrogen sulfide + 4 Fe2+ + 2 L-Methionine + 2 5'-Deoxyadenosine + 2 Oxidized [2Fe-2S] ferredoxin (R12423, EC 2.8.1.8). Catalysed by lipoyl synthase: lipA (FM037_06205).
Step 3: From the substrate of step 1: Octanoyl-[acp] => [Glycine cleavage system H]-N6-octanoyl-L-lysine. Octanoyl-[acp] + Glycine cleavage system H <=> [Glycine cleavage system H]-N6-octanoyl-L-lysine + Acyl-carrier protein (R12428, EC 2.3.1.181). Catalysed by lipoyl(octanoyl) transferase: lipB.
Step 4: [Glycine cleavage system H]-N6-octanoyl-L-lysine => Dihydrolipoylprotein. [Glycine cleavage system H]-N6-octanoyl-L-lysine + [Fe-S] cluster scaffold protein carrying a [4Fe-4S]2+ cluster + 2 S-Adenosyl-L-methionine + 2 Reduced [2Fe-2S] ferredoxin + 8 H+ <=> Dihydrolipoylprotein + [Fe-S] cluster scaffold protein + 2 Hydrogen sulfide + 4 Fe2+ + 2 L-Methionine + 2 5'-Deoxyadenosine + 2 Oxidized [2Fe-2S] ferredoxin (R12424, EC 2.8.1.8). Catalysed by lipoyl synthase: lipA.

## Reaction sequence 12
Step 1: L-Glutamate => gamma-L-Glutamyl-L-cysteine. ATP + L-Glutamate + L-Cysteine <=> ADP + Orthophosphate + gamma-L-Glutamyl-L-cysteine (R00894, EC 6.3.2.2). Catalysed by glutamate---cysteine ligase: FM037_07700.
Step 2: gamma-L-Glutamyl-L-cysteine => Glutathione. ATP + gamma-L-Glutamyl-L-cysteine + Glycine <=> ADP + Orthophosphate + Glutathione (R00497, EC 6.3.2.3). Catalysed by glutathione synthase: gshB (FM037_03880).

## Reaction sequence 13 (genes listed for only part of it)
Step 1: Chorismate <=> 4-Hydroxybenzoate. 4-Hydroxybenzoate + Pyruvate <=> Chorismate (R01302, EC 4.1.3.40). Catalysed by chorismate lyase: FM037_27485.
Step 2: 4-Hydroxybenzoate + all-trans-Polyprenyl diphosphate => 4-Hydroxy-3-polyprenylbenzoate. all-trans-Polyprenyl diphosphate + 4-Hydroxybenzoate <=> 4-Hydroxy-3-polyprenylbenzoate + Diphosphate (R05000, EC 2.5.1.39). Catalysed by 4-hydroxybenzoate polyprenyltransferase: FM037_25385.
Step 3: 4-Hydroxy-3-polyprenylbenzoate => 2-Polyprenylphenol. 2-Polyprenylphenol + CO2 <=> 4-Hydroxy-3-polyprenylbenzoate (R04985, EC 4.1.1.98). Catalysed by flavin prenyltransferase: FM037_23775.
Step 4: 2-Polyprenylphenol => 2-Polyprenyl-6-hydroxyphenol. 2-Polyprenylphenol + NADPH + H+ + Oxygen <=> 2-Polyprenyl-6-hydroxyphenol + NADP+ + H2O (R08768, EC 1.14.13.240). Catalysed by 2-polyprenylphenol 6-hydroxylase: FM037_23165.
Step 5: 2-Polyprenyl-6-hydroxyphenol => 2-Polyprenyl-6-methoxyphenol. 2-Polyprenyl-6-hydroxyphenol + S-Adenosyl-L-methionine <=> 2-Polyprenyl-6-methoxyphenol + S-Adenosyl-L-homocysteine (R08769, EC 2.1.1.222). Catalysed by 2-polyprenyl-6-hydroxyphenyl methylase / 3-demethylubiquinone-9 3-methyltransferase: ubiG (FM037_13710), ubiG (FM037_28190).
Step 6: 2-Polyprenyl-6-methoxyphenol => 2-Methoxy-6-all-trans-polyprenyl-1,4-benzoquinol. Reaction R12658.
Step 7: 2-Methoxy-6-all-trans-polyprenyl-1,4-benzoquinol => 5-Methoxy-2-methyl-3-(all-trans-polyprenyl)benzene-1,4-diol. S-Adenosyl-L-methionine + 2-Methoxy-6-all-trans-polyprenyl-1,4-benzoquinol <=> S-Adenosyl-L-homocysteine + 5-Methoxy-2-methyl-3-(all-trans-polyprenyl)benzene-1,4-diol (R09737, EC 2.1.1.201). Catalysed by demethylmenaquinone methyltransferase / 2-methoxy-6-polyprenyl-1,4-benzoquinol methylase: ubiE.
Step 8: 5-Methoxy-2-methyl-3-(all-trans-polyprenyl)benzene-1,4-diol => 3-Demethylubiquinol. 5-Methoxy-2-methyl-3-(all-trans-polyprenyl)benzene-1,4-diol + Reduced acceptor + Oxygen <=> 3-Demethylubiquinol + Acceptor + H2O (R12067, EC 1.14.99.60). Catalysed by 3-demethoxyubiquinol 3-hydroxylase: ubiF (FM037_06315).
Step 9: 3-Demethylubiquinol => Ubiquinol. S-Adenosyl-L-methionine + 3-Demethylubiquinol <=> S-Adenosyl-L-homocysteine + Ubiquinol (R12657, EC 2.1.1.64). Catalysed by 2-polyprenyl-6-hydroxyphenyl methylase / 3-demethylubiquinone-9 3-methyltransferase: ubiG.

## Reaction sequence 14
Step 1: Malonyl-[acyl-carrier protein] => Malonyl-[acp] methyl ester. S-Adenosyl-L-methionine + Malonyl-[acyl-carrier protein] <=> S-Adenosyl-L-homocysteine + Malonyl-[acp] methyl ester (R09543, EC 2.1.1.197). Catalysed by malonyl-CoA O-methyltransferase: FM037_17645.

The pathway described above: Biosynthesis of cofactors - Shewanella psychropiezotolerans
KEGG pathway spsh01240
Class: Pathway map
